AGORA2 Escherichia coli Envira 8 11: Glyoxylate and dicarboxylate metabolism
Organism: Escherichia coli Envira 8 11
21 reactions and 43 genes.

- 2-Hydroxy-3-oxoadipate + CO2 <-> 2-Oxoglutarate + glyoxylate + H+ in the cytosol. 2-Hydroxy-3-oxoadipate glyoxylate-lyase (carboxylating), encoded by ECENVIRA811_RS15235.
- 2 glyoxylate + H+ -> 2-Hydroxy-3-oxopropanoate + CO2 in the cytosol. glyoxalate carboligase (EC 4.1.1.47), encoded by ECENVIRA811_RS05055 or WP_001096878.1.
- 3-hydroxypyruvate <-> 2-Hydroxy-3-oxopropanoate in the cytosol. hydroxypyruvate isomerase (EC 5.3.1.22), encoded by ECENVIRA811_RS05060 or ECENVIRA811_RS17865 or WP_000943556.1.
- 2-Hydroxy-3-oxopropanoate + H+ + NADH -> D-glycerate + NAD+ in the cytosol. tartronate semialdehyde reductase irreversible, encoded by (WP_001303675.1 or ECENVIRA811_RS05065 or WP_000765839.1 or ECENVIRA811_RS20965) or (WP_000765839.1 or ECENVIRA811_RS20965 or ECENVIRA811_RS05065 or WP_001303675.1).
- ATP + D-glycerate -> D-Glycerate 2-phosphate + ADP + H+ in the cytosol. Glycerate Kinase (EC 2.7.1.165, 2.7.1.31), encoded by ECENVIRA811_RS16170 or WP_000789751.1 or ECENVIRA811_RS11935.
- 2-Hydroxy-3-oxopropanoate + H+ + NADPH <-> D-glycerate + NADP+ in the cytosol. tartronate semialdehyde reductase, NADP (EC 1.1.1.60), encoded by (WP_000765839.1 or ECENVIRA811_RS20965 or ECENVIRA811_RS05065 or WP_001303675.1) or (ECENVIRA811_RS05065 or WP_001303675.1 or WP_000765839.1 or ECENVIRA811_RS20965).
- glyoxylate + H2O + NAD+ -> 2 H+ + NADH + oxalate(2-) in the cytosol. Glyoxylate Oxidase, encoded by WP_000183978.1 or WP_000115948.1 or WP_000153502.1 or WP_001075700.1.
- CoA + H+ + L-malate <-> Acetyl-CoA + glyoxylate + H2O in the cytosol. Glyoxylate synthase, reversible (EC 2.3.3.9), encoded by 1115997.3.4086_45.peg or 1115997.3.5180_44.peg.
- Formate + NAD+ -> CO2 + NADH in the cytosol. Formate Dehydrogenase (EC 1.2.1.2), encoded by ECENVIRA811_RS10785 or (ECENVIRA811_RS10775 or ECENVIRA811_RS10770) or ECENVIRA811_RS10780 or ECENVIRA811_RS10915 or (ECENVIRA811_RS25135 or ECENVIRA811_RS25140) or ECENVIRA811_RS25125 or ECENVIRA811_RS25130 or ECENVIRA811_RS25145.
- Formamide <-> hydrogen cyanide + H2O in the cytosol. Formamide hydro-lyase, encoded by WP_001199390.1.
- glycolaldehyde + H2O + NAD+ <-> glycolate + 2 H+ + NADH in the cytosol. Glycolaldehyde dehydrogenase (EC 1.2.1.21), encoded by ECENVIRA811_RS10425.
- glycolate + O2 -> glyoxylate + Hydrogen peroxide in the cytosol. Glycolate oxidase (EC 1.1.3.15), encoded by WP_000026117.1 or (unknown gene and ECENVIRA811_RS20195).
- glycolate + Ubiquinone-8 -> glyoxylate + Ubiquinol-8 in the cytosol. Glycolate oxidase (EC 1.1.3.15), encoded by ECENVIRA811_RS20185 and ECENVIRA811_RS20195 and ECENVIRA811_RS20190.
- glycolate + Menaquinone 8 -> glyoxylate + Menaquinol 8 in the cytosol. Glycolate oxidase (EC 1.1.3.15), encoded by ECENVIRA811_RS20190 and ECENVIRA811_RS20185 and ECENVIRA811_RS20195.
- 2-Demethylmenaquinone 8 + glycolate -> 2-Demethylmenaquinol 8 + glyoxylate in the cytosol. Glycolate oxidase (EC 1.1.3.15), encoded by ECENVIRA811_RS20185 and ECENVIRA811_RS20195 and ECENVIRA811_RS20190.
- H+ + (S)-lactaldehyde + NADH <-> (S)-propane-1,2-diol + NAD+ in the cytosol. lacaldehyde reductase (S-propane-1,2-diol forming) (EC 1.1.1.77), encoded by (WP_000013588.1 or ECENVIRA811_RS18460) or (WP_000013588.1 or ECENVIRA811_RS18460).
- 2-phosphonatoglycolate(3-) + H2O -> glycolate + phosphate in the cytosol. Phosphoglycolate Phosphatase (EC 3.1.3.18), encoded by WP_000032688.1 or ECENVIRA811_RS22225.
- H+ + L-tartrate -> CO2 + D-glycerate in the cytosol. (R,R)-tartrate carboxy-lyase (D-glycerate-forming), irreversible, encoded by ECENVIRA811_RS12800 and ECENVIRA811_RS12800.
- L-tartrate -> H2O + Oxaloacetate in the cytosol. L(+)-tartrate dehydratase (EC 4.2.1.32), encoded by ECENVIRA811_RS20650 or ECENVIRA811_RS20645.
- NAD+ + L-tartrate <-> H+ + NADH + Oxaloglycolate in the cytosol. tartrate dehydrogenase (EC 1.1.1.93), encoded by (ECENVIRA811_RS12800 and ECENVIRA811_RS12800) or (ECENVIRA811_RS12800 or WP_000978509.1).
- NAD+ + meso-Tartrate <-> H+ + NADH + Oxaloglycolate in the cytosol. meso-Tartaric acid:NAD+ oxidoreductase (EC 1.1.1.93), encoded by (ECENVIRA811_RS12800 and ECENVIRA811_RS12800) or (ECENVIRA811_RS12800 or WP_000978509.1).